Phosphonate and phosphinate metabolism in Bacteroides fragilis (strain 638R)
Subsystem of Path2Models BMID000000141545, a genome-scale metabolic model of Bacteroides fragilis (strain 638R). It holds 5 reactions and 6 genes.
The model assigns no subsystems; reactions are grouped by the KEGG pathway of their KEGG reaction, so a group may be only a fragment of its pathway. Arrows are two-way because the pipeline did not curate directions.

- H(+) + phosphoenolpyruvate ⇌ 3-phosphonatopyruvate in the intracellular. phosphoenolpyruvate 2,3-phosphonomutase (EC 5.4.2.9), encoded by BF638R_1867. KEGG R00661.
- H(+) + CoA + N-acetyl demethylphosphinothricin ⇌ acetyl-CoA(4-) + demethyl-phosphinothricin in the intracellular. acetyl-CoA:demethylphosphinothricin N-acetyltransferase (EC 2.3.1.-), encoded by BF638R_3500. KEGG R08871.
- (2-aminoethyl)phosphonic acid zwitterion + pyruvate ⇌ L-alanine zwitterion + phosphonoacetaldehyde in the intracellular. (2-Aminoethyl)phosphonate:pyruvate aminotransferase (EC 2.6.1.37), encoded by BF638R_1869 or BF638R_3511. KEGG R04152.
- H2O + phosphonoacetaldehyde ⇌ H(+) + acetaldehyde + phosphate in the intracellular. 2-Phosphonoacetaldehyde phosphonohydrolase (EC 3.11.1.1), encoded by BF638R_3512. KEGG R00747.
- kegg_C20440 + H2O ⇌ alpha-D-ribose 1,5-bisphosphate in the intracellular. alpha-D-Ribose-1,2-cyclic-phosphate-5-phosphate + H2O <=> D-Ribose 1,5-bisphosphate (EC 3.1.4.55), encoded by BF638R_2868. KEGG R10205.

Genes: BF638R_1867, BF638R_3512, BF638R_3500, BF638R_1869, BF638R_3511, BF638R_2868